EMBL GEMs Parvimonas micra KCOM 1535 ChDC B708: Reactions with no subsystem
Organism: Parvimonas micra KCOM 1535 ChDC B708
10 reactions and 7 genes.

1. L-alanine dehydrogenase (ALAD_syn), EC 1.4.1.1
   H+ + NADH + Ammonium + Pyruvate -> L-Alanine + H2O + NAD+  (cytosol)

2. Biomass reaction (Growth)
   0.000215957 10-Formyltetrahydrofolate + 0.497466 L-Alanine + 0.000215957 S-Adenosyl-L-methionine + 0.286451 L-Arginine + 0.233442 L-Asparagine + 0.233442 L-Aspartate + 52.4155 ATP + 0.00504062 Calcium + 0.00504062 Chloride + 0.000557809 CoA + 9.68419e-05 Co2+ + 0.129292 CTP + 0.000686609 Cu2+ + 0.0886878 L-Cysteine + 0.0253397 DATP + 0.0261638 DCTP + 0.0261638 DGTP + 0.0253397 DTTP + 0.000215957 FAD + 0.00650293 Fe2+ + 0.00756142 Fe3+ + 0.254849 L-Glutamine + 0.254849 L-Glutamate + 0.59329 Glycine + 0.208303 GTP + 47.0666 H2O + 0.0917461 L-Histidine + 0.281354 L-Isoleucine + 0.189029 Potassium + 0.436303 L-Leucine + 0.332324 L-Lysine + 0.148832 L-Methionine + 0.00840103 Magnesium + 0.000215957 5,10-Methylenetetrahydrofolate + 0.000669178 Mn2+ + 9.68419e-05 Menaquinol 8 + 0.00177318 NAD+ + 0.000432883 NADP+ + 0.179414 L-Phenylalanine + 0.214074 L-Proline + 0.000215957 Pyridoxal 5'-phosphate + 0.000215957 Riboflavin + 0.208977 L-Serine + 0.004201 Sulfate + 0.000215957 5,6,7,8-Tetrahydrofolate + 0.000215957 Thiamine diphosphate + 0.245675 L-Threonine + 0.0550478 L-Tryptophan + 0.133541 L-Tyrosine + 0.0968419 Undecaprenyl-diphospho-N-acetylmuramoyl-(N-acetylglucosamine)-L-ala-D-glu-meso-2,6-diaminopimeloyl-D-ala-D-ala + 0.139553 UTP + 0.409798 L-Valine + 0.000330231 Zinc -> 52.2462 ADP + 52.2462 H+ + 52.242 Phosphate + 0.749462 Diphosphate  (cytosol)

3. Acetaldehyde:ferredoxin oxidoreductase (AOR_CL)
   Acetaldehyde + H2O + Ferredoxin (oxidized form 4:2) -> Acetate + 3 H+ + Ferredoxin (reduced form 4:2)  (cytosol)

4. Glutaredoxin reductase (GRXR), EC 1.8.4.2
   Glutaredoxin (oxidized) + 2 Reduced glutathione -> Glutaredoxin (reduced) + Oxidized glutathione  (cytosol)
   Genes: EL196_RS00885

5. SCYSSL (SCYSSL_1)
   2 Reduced glutathione + S-Sulfo-L-cysteine <-> L-Cysteine + Oxidized glutathione + H+ + Sulfite  (cytosol)

6. Cysteine lyase (nadph) (CYSLY3)
   L-Cysteine + H+ + NADPH -> L-Alanine + Hydrogen sulfide + NADP+  (cytosol)
   Genes: WP_041953205.1

7. Glutathione peroxidase (GTHPe_1)
   Oxidized glutathione + 2 H2O <-> 2 Reduced glutathione + Hydrogen peroxide  (extracellular space)
   Genes: EL196_RS02105

8. IMP cyclohydrolase (ICH), EC 3.5.4.10
   5-Formamido-1-(5-phospho-D-ribosyl)imidazole-4-carboxamide -> H2O + IMP  (cytosol)
   Genes: WP_041953822.1

9. NADH oxidase (NOX), EC 1.6.3.3
   H+ + NADH + O2 -> Hydrogen peroxide + NAD+  (cytosol)
   Genes: WP_041953856.1 and WP_041953858.1

10. Phosphoglycerate kinase (PGK_1)
   3-Phospho-D-glyceroyl phosphate + ADP <-> 3-Phospho-D-glycerate + ATP  (cytosol)
   Genes: WP_041953841.1

Genes: WP_041953205.1, EL196_RS00885, EL196_RS02105, WP_041953822.1, WP_041953856.1, WP_041953858.1, WP_041953841.1